Propanoate metabolism in Streptococcus equinus ATCC 9812
Subsystem of AGORA2 Streptococcus equinus ATCC 9812, a genome-scale metabolic model of Streptococcus equinus ATCC 9812, version 2.01. It holds 3 reactions and 3 genes.

- 2-Oxobutanoate + CoA → Formate + Propanoyl-CoA in the cytosol. 2-Oxobutanoate formate lyase (EC 2.3.1.54), encoded by 525379.3.peg.807.
- phosphate + Propanoyl-CoA → CoA + Propanoyl phosphate in the cytosol. Phosphate acetyltransferase (EC 2.3.1.8), encoded by 525379.3.peg.1328.
- ADP + Propanoyl phosphate ⇌ ATP + Propionate in the cytosol. Propionate kinase (EC 2.7.2.1), encoded by 525379.3.peg.1682.